Choline and Betaine Uptake and Betaine Biosynthesis in Pseudomonas aeruginosa PAO1
Subsystem of Pseudomonas_aeruginosa_PAO1_SEED_model (yw595/SEED), a genome-scale metabolic model of Pseudomonas aeruginosa PAO1. It holds 3 reactions and 2 genes.

1. p-Cumic alcohol:NADP+ oxidoreductase (rxn01868), EC 1.2.1.8
   H2O + NADP + Betaine aldehyde <=> NADPH + 2 H+ + BET  (cytosol)
   Genes: peg.5370

2. p-cumic alcohol:NAD+ oxidoreductase (rxn01867), EC 1.2.1.8
   H2O + NAD + Betaine aldehyde <=> NADH + 2 H+ + BET  (cytosol)
   Genes: peg.5370

3. Choline sulfate sulfohydrolase (rxn00756), EC 3.1.6.6
   H2O + Choline sulfate => Sulfate + H+ + Choline  (cytosol)
   Genes: peg.31